Flavonoid, isoflavonoid, and polyphenol metabolism in Escherichia coli MS 124 1
Subsystem of AGORA2 Escherichia coli MS 124 1, a genome-scale metabolic model of Escherichia coli MS 124 1, version 2.01. It holds 23 reactions and 21 genes.

- S-Adenosyl-L-methionine + zymosterol <-> S-Adenosyl-L-homocysteine + Fecosterol + proton in the cytosol. S-Adenosyl-L-methionine:zymosterol C-methyltransferase, encoded by WP_000816232.1 or HMPREF9347_RS18725.
- S-Adenosyl-L-methionine + Cycloartenol <-> 24-Methylenecycloartanol + S-Adenosyl-L-homocysteine + proton in the cytosol. S-Adenosyl-L-methionine: Cycloartenol Methyltransferase, encoded by HMPREF9347_RS18725 or WP_000816232.1.
- Protein N6,N6-dimethyl-L-lysine + S-Adenosyl-L-methionine <-> Protein N6,N6,N6-trimethyl-L-lysine + S-Adenosyl-L-homocysteine in the cytosol. S-Adenosyl-L-methionine:cytochrome-c-L-lysine N6-methyltransferase, encoded by HMPREF9347_RS17185.
- S-Adenosyl-L-methionine + Calmodulin L-lysine <-> S-Adenosyl-L-homocysteine + Calmodulin N6-methyl-L-lysine + proton in the cytosol. S-Adenosyl-L-methionine:calmodulin-L-lysine N6-methyltransferase, encoded by HMPREF9347_RS17185.
- 16-Methoxy-2,3-dihydro-3-hydroxytabersonine + S-Adenosyl-L-methionine <-> S-Adenosyl-L-homocysteine + Deacetoxyvindoline + proton in the cytosol. S-adenosyl-L-methionine:16-methoxy-2,3-dihydro-3-hydroxytabersonine N-methyltransferase, encoded by WP_000805445.1 or HMPREF9347_RS15240.
- S-Adenosyl-L-methionine + Apigenin <-> Acacetin + S-Adenosyl-L-homocysteine + proton in the cytosol. S-Adenosyl-L-methionine:5,7,4-trihydroxyflavone 4-O-methyltransferase, encoded by WP_000098896.1 or HMPREF9347_RS17795.
- Caffeoyl-CoA + Pelargonidin 3,5-di-beta-D-glucoside <-> Coenzyme A + proton + Pelargonidin 3-glucoside 5-caffeoylglucoside in the cytosol. hydroxycinnamoyl-CoA:anthocyanidin 3,5-diglucoside 5-O-glucoside-6-O-hydroxycinnamoyltransferase, encoded by HMPREF9347_RS07325.
- Caffeoyl-CoA + Delphinidin 3,5-diglucoside <-> Coenzyme A + Delphinidin 3-glucoside 5-caffoyl-glucoside + proton in the cytosol. hydroxycinnamoyl-CoA:anthocyanidin 3,5-diglucoside 5-O-glucoside-6-O-hydroxycinnamoyltransferase, encoded by HMPREF9347_RS07325.
- 4-coumaroyl-CoA(4-) + Pelargonidin 3,5-di-beta-D-glucoside <-> Pelargonidin 3-O-beta-D-glucoside 5-O-(6-coumaroyl-beta-D-glucoside) + Coenzyme A in the cytosol. hydroxycinnamoyl-CoA:anthocyanidin 3,5-diglucoside 5-O-glucoside-6-O-hydroxycinnamoyltransferase, encoded by HMPREF9347_RS07325.
- 4-coumaroyl-CoA(4-) + Delphinidin 3,5-diglucoside <-> Delphinidin 3-O-beta-D-glucoside 5-O-(6-coumaroyl-beta-D-glucoside) + Coenzyme A in the cytosol. hydroxycinnamoyl-CoA:anthocyanidin 3,5-diglucoside 5-O-glucoside-6-O-hydroxycinnamoyltransferase, encoded by HMPREF9347_RS07325.
- Caffeoyl-CoA + Cyanin <-> Cyanidin 3-glucoside 5-caffeoylglucoside + Coenzyme A + proton in the cytosol. hydroxycinnamoyl-CoA:anthocyanidin 3,5-diglucoside 5-O-glucoside-6-O-hydroxycinnamoyltransferase, encoded by HMPREF9347_RS07325.
- 4-coumaroyl-CoA(4-) + Cyanin <-> Cyanidin 3-O-beta-D-glucoside 5-O-(6-coumaroyl-beta-D-glucoside) + Coenzyme A in the cytosol. hydroxycinnamoyl-CoA:anthocyanidin 3,5-diglucoside 5-O-glucoside-6-O-hydroxycinnamoyltransferase, encoded by HMPREF9347_RS07325.
- Kievitone hydrate <-> Water + Kievitone in the cytosol. Kievitone-hydrate hydro-lyase, encoded by HMPREF9347_RS12625.
- 4-Methylumbelliferyl acetate + Water <-> Acetate + proton + Hymecromone in the cytosol. 4-Methylumbelliferyl-acetate acylhydrolase, encoded by HMPREF9347_RS24410 or WP_000801846.1.
- anthranilate + Malonyl-CoA <-> Coenzyme A + N-Malonylanthranilate in the cytosol. Malonyl-CoA:anthranilate N-malonyltransferase, encoded by HMPREF9347_RS08700 or WP_001186650.1.
- Nicotinamide adenine dinucleotide + (R)-Mandelate <-> Benzoylformate + proton + Nicotinamide adenine dinucleotide - reduced in the cytosol. (R)-mandelate:NAD+ 2-oxidoreductase, encoded by WP_001289162.1 or HMPREF9347_RS21470 or WP_000799956.1.
- O2 + Quercetin <-> 2-Protocatechoylphloroglucinolcarboxylate + carbon monoxide in the cytosol. quercetin:oxygen 2,3-oxidoreductase (decyclizing), encoded by WP_000639066.1.
- Water + Nicotinamide adenine dinucleotide + (R)-(+)-Citronellal <-> Citronellate + 2 proton + Nicotinamide adenine dinucleotide - reduced in the cytosol. (R)-(+)-Citronellal:NAD+ Oxidoreductase, encoded by WP_000799956.1 or WP_001289162.1 or HMPREF9347_RS21470.
- Water + Nicotinamide adenine dinucleotide + (S)-3,7-Dimethyloct-6-enal <-> Citronellate + 2 proton + Nicotinamide adenine dinucleotide - reduced in the cytosol. (S)-(-)-Citronellal:NAD+ Oxidoreductase, encoded by HMPREF9347_RS21470 or WP_001289162.1 or WP_000799956.1.
- Nicotinamide adenine dinucleotide phosphate + Thiomorpholine 3-carboxylate <-> 3,4-Dehydrothiomorpholine-3-carboxylate + proton + Nicotinamide adenine dinucleotide phosphate - reduced in the cytosol. thiomorpholine-3-carboxylate:NADP+ 5,6-oxidoreductase, encoded by HMPREF9347_RS20905 or WP_001028095.1.
- Nicotinamide adenine dinucleotide + Thiomorpholine 3-carboxylate <-> 3,4-Dehydrothiomorpholine-3-carboxylate + proton + Nicotinamide adenine dinucleotide - reduced in the cytosol. thiomorpholine-3-carboxylate:NAD+ 5,6-oxidoreductase, encoded by WP_001028095.1 or HMPREF9347_RS20905.
- Violaxanthin <-> Neoxanthin in the cytosol. violaxanthin-neoxanthin isomerase (epoxide-opening), encoded by HMPREF9347_RS16380 or HMPREF9347_RS14180.
- 9-cis-Neoxanthin <-> 9-cis-Violaxanthin in the cytosol. violaxanthin-neoxanthin isomerase (epoxide-opening), encoded by HMPREF9347_RS14180 or HMPREF9347_RS16380.